Path2Models BMID000000142338: Primary bile acid biosynthesis
Organism: Escherichia coli (strain B / BL21-DE3)
1 reaction.
The model assigns no subsystems; reactions are grouped by the KEGG pathway of their KEGG reaction, so a group may be only a fragment of its pathway. Arrows are two-way because the pipeline did not curate directions.

reaction | equation | compartment | EC | gene rule | PMID
Glycocholate amidohydrolase | glycocholate + H2O <-> glycine + cholate | intracellular | 3.5.1.24 | - | -